One subsystem of filtered-Reactions.tbl (DriesClose/Validation-PaRMMoSaHN), a genome-scale metabolic model of an organism or community that the file does not name: 3 reactions and 3 genes.

1. Acetyl-CoA carbon-dioxide ligase, EC 2.1.3.15
   Acetyl-CoA + carboxybiotin => Malonyl-CoA + BIOT  (cytosol)
   Genes: BCPNCO_18215

2. biotin-carboxyl-carrier-protein:carbon-dioxide ligase (ADP-forming), EC 6.3.4.14
   ATP + H2CO3 + Holo-[carboxylase] => Phosphate + H+ + ADP + Carboxybiotin-carboxyl-carrier protein  (cytosol)
   Genes: BCPNCO_13535 or BCPNCO_18220

3. Acetyl-CoA:carbon-dioxide ligase (ADP-forming), EC 2.1.3.15
   Acetyl-CoA + Carboxybiotin-carboxyl-carrier protein => Malonyl-CoA + Holo-[carboxylase]  (cytosol)
   Genes: BCPNCO_18215

Subsystem: 3-hydroxypropanoate cycle